A KEGG organism pathway
Organism: Streptomyces cathayae (Prokaryotes > Bacteria > Actinomycetota > Streptomyces)
Projected from a reference pathway through KEGG orthologs, so not all of it need apply to this organism.
Only part of this genome's gene assignments is listed here.

Reactions
- Acetoacetyl-[acp] => (3R)-3-Hydroxybutanoyl-[acyl-carrier protein]. (3R)-3-Hydroxybutanoyl-[acyl-carrier protein] + NADP+ <=> Acetoacetyl-[acp] + NADPH + H+ (R04533, EC 1.1.1.100). Catalysed by 3-oxoacyl-[acyl-carrier protein] reductase: fabG (PYS65_28385), fabG (PYS65_30585).
- 3-Oxohexanoyl-[acp] => (3R)-3-Hydroxyhexanoyl-[acyl-carrier protein]. (3R)-3-Hydroxyhexanoyl-[acyl-carrier protein] + NADP+ <=> 3-Oxohexanoyl-[acp] + NADPH + H+ (R04953, EC 1.1.1.100). Catalysed by 3-oxoacyl-[acyl-carrier protein] reductase: fabG.
- 3-Oxooctanoyl-[acp] => (3R)-3-Hydroxyoctanoyl-[acyl-carrier protein]. (3R)-3-Hydroxyoctanoyl-[acyl-carrier protein] + NADP+ <=> 3-Oxooctanoyl-[acp] + NADPH + H+ (R04536, EC 1.1.1.100). Catalysed by 3-oxoacyl-[acyl-carrier protein] reductase: fabG.
- 3-Oxodecanoyl-[acp] => (3R)-3-Hydroxydecanoyl-[acyl-carrier protein]. (3R)-3-Hydroxydecanoyl-[acyl-carrier protein] + NADP+ <=> 3-Oxodecanoyl-[acp] + NADPH (R04534, EC 1.1.1.100). Catalysed by 3-oxoacyl-[acyl-carrier protein] reductase: fabG.
- 3-Oxododecanoyl-[acp] => (3R)-3-Hydroxydodecanoyl-[acyl-carrier protein]. (3R)-3-Hydroxydodecanoyl-[acyl-carrier protein] + NADP+ <=> 3-Oxododecanoyl-[acp] + NADPH + H+ (R04964, EC 1.1.1.100). Catalysed by 3-oxoacyl-[acyl-carrier protein] reductase: fabG.
- 3-Oxotetradecanoyl-[acp] => (3R)-3-Hydroxytetradecanoyl-[acyl-carrier protein]. (3R)-3-Hydroxytetradecanoyl-[acyl-carrier protein] + NADP+ <=> 3-Oxotetradecanoyl-[acp] + NADPH + H+ (R04566, EC 1.1.1.100). Catalysed by 3-oxoacyl-[acyl-carrier protein] reductase: fabG.
- 3-Oxohexadecanoyl-[acp] => (3R)-3-Hydroxypalmitoyl-[acyl-carrier protein]. (3R)-3-Hydroxypalmitoyl-[acyl-carrier protein] + NADP+ <=> 3-Oxohexadecanoyl-[acp] + NADPH + H+ (R04543, EC 1.1.1.100). Catalysed by 3-oxoacyl-[acyl-carrier protein] reductase: fabG.
- trans-Hexadec-2-enoyl-CoA <=> (S)-3-Hydroxyhexadecanoyl-CoA. (S)-3-Hydroxyhexadecanoyl-CoA <=> trans-Hexadec-2-enoyl-CoA + H2O (R04738, EC 4.2.1.17). Catalysed by enoyl-CoA hydratase: PYS65_11065.
- trans-Tetradec-2-enoyl-CoA <=> (S)-3-Hydroxytetradecanoyl-CoA. (S)-3-Hydroxytetradecanoyl-CoA <=> trans-Tetradec-2-enoyl-CoA + H2O (R04740, EC 4.2.1.17). Catalysed by enoyl-CoA hydratase: PYS65_11065.
- 2-trans-Dodecenoyl-CoA <=> (S)-3-Hydroxydodecanoyl-CoA. (S)-3-Hydroxydodecanoyl-CoA <=> 2-trans-Dodecenoyl-CoA + H2O (R04170, EC 4.2.1.17). Catalysed by enoyl-CoA hydratase: PYS65_11065.
- trans-Dec-2-enoyl-CoA <=> (S)-Hydroxydecanoyl-CoA. (S)-Hydroxydecanoyl-CoA <=> trans-Dec-2-enoyl-CoA + H2O (R04744, EC 4.2.1.17). Catalysed by enoyl-CoA hydratase: PYS65_11065.
- trans-Oct-2-enoyl-CoA <=> (S)-3-Hydroxyoctanoyl-CoA. (S)-3-Hydroxyoctanoyl-CoA <=> trans-Oct-2-enoyl-CoA + H2O (R04746, EC 4.2.1.17). Catalysed by enoyl-CoA hydratase: PYS65_11065.
- trans-Hex-2-enoyl-CoA <=> (S)-Hydroxyhexanoyl-CoA. (S)-Hydroxyhexanoyl-CoA <=> trans-Hex-2-enoyl-CoA + H2O (R04749, EC 4.2.1.17). Catalysed by enoyl-CoA hydratase: PYS65_11065.
- 3-Oxohexanoyl-CoA <=> Butanoyl-CoA + Acetyl-CoA. Acetyl-CoA + Butanoyl-CoA <=> CoA + 3-Oxohexanoyl-CoA (R01177, EC 2.3.1.9). Catalysed by acetyl-CoA C-acetyltransferase: PYS65_24950.
- Crotonoyl-CoA <=> (S)-3-Hydroxybutanoyl-CoA. (S)-3-Hydroxybutanoyl-CoA <=> Crotonoyl-CoA + H2O (R03026, EC 4.2.1.17). Catalysed by enoyl-CoA hydratase: PYS65_11065.
- Acetoacetyl-CoA <=> Acetyl-CoA. 2 Acetyl-CoA <=> CoA + Acetoacetyl-CoA (R00238, EC 2.3.1.9). Catalysed by acetyl-CoA C-acetyltransferase: PYS65_24950.
- Hexadecanoic acid => Palmitoyl-CoA. ATP + Hexadecanoic acid + CoA <=> AMP + Palmitoyl-CoA + Diphosphate (R01280, EC 6.2.1.3). Catalysed by long-chain-fatty-acid---CoA ligase: PYS65_33005.
- 3-Oxostearoyl-[acp] => (3R)-3-Hydroxyoctadecanoyl-[acyl-carrier protein]. 3-Oxostearoyl-[acp] + NADPH + H+ <=> (3R)-3-Hydroxyoctadecanoyl-[acyl-carrier protein] + NADP+ (R07763, EC 1.1.1.100). Catalysed by 3-oxoacyl-[acyl-carrier protein] reductase: fabG.

Name of this pathway: Fatty acid metabolism - Streptomyces cathayae
KEGG pathway scay01212
Class: Pathway map

Modules complete in this genome
- beta-Oxidation, acyl-CoA synthesis (M00086)
- beta-Oxidation (M00087)
